Histidine metabolism in Legionella clemsonensis
Subsystem of 1867846.3 (emmamglass/ProbioticsAndWomensHealth), a genome-scale metabolic model of Legionella clemsonensis. It holds 16 reactions and 21 genes.
The model file names no subsystems; reactions are grouped by the subsystem or pathway that their identifiers have in BiGG, VMH, KEGG or MetaCyc, so a group may be only a fragment of its pathway.
The model names genes by KEGG entries, such as lcd:clem_03695. These are probably homologs, not this organism's own genes.

1. 4-imidazolone-5-propanoate amidohydrolase, EC 3.5.2.7
   4-Imidazolone-5-propanoate + H2O → N-Formimino-L-glutamate  (cytosol)
   Genes: lcd:clem_03695

2. 4,5-Dihydro-4-oxo-5-imidazolepropanoate hydro-lyase, EC 4.2.1.49
   4-Imidazolone-5-propanoate ⇌ Urocanate + H2O  (cytosol)
   Genes: lcd:clem_06245

3. Imidazole acetaldehyde:NAD+ oxidoreductase, EC 1.2.1.3
   Imidazole acetaldehyde + H2O + NAD ⇌ 4-Imidazoleacetate + NADH + 2 H+  (cytosol)
   Genes: lcd:clem_06080 or bxe:Bxe_A0172

4. Phosphoribosyladenosine Triphosphate:Pyrophosphate Phosphoribosyltransferase, EC 2.4.2.17
   ATP + PRPP → PPi + H+ + Phosphoribosyl-ATP  (cytosol)
   Genes: lcd:clem_07860

5. Phosphoribosyl-Atp Pyrophosphatase, EC 3.6.1.31
   Phosphoribosyl-ATP + H2O → Phosphoribosyl-AMP + PPi + 2 H+  (cytosol)
   Genes: lcd:clem_07895

6. 1-(5-phospho-D-ribosyl)-AMP 1,6-hydrolase, EC 3.5.4.19
   H2O + Phosphoribosyl-AMP ⇌ phosphoribosylformiminoaicar-phosphate  (cytosol)
   Genes: lcd:clem_07895

7. 1-(5-Phosphoribosyl)-5-[(5-Phosphoribosylamino)Methylideneamino]Imidazole-4-Carboxamide Ketol-Isomerase, EC 5.3.1.16
   phosphoribosylformiminoaicar-phosphate ⇌ phosphoribulosylformimino-AICAR-phosphate  (cytosol)
   Genes: pseg:D3H65_32030 or lcd:clem_07885

8. GLUTAMIDOTRANS-RXN, EC 2.4.2.-, 4.1.3.-, 4.3.2.10
   L-Glutamine + phosphoribulosylformimino-AICAR-phosphate → D-erythro-imidazol-glycerol-phosphate + AICAR + L-Glutamate + H+  (cytosol)
   Genes: lcd:clem_09465 or lcd:clem_09470 or lcd:clem_07880 or lcd:clem_07890

9. 5-Amino-2-oxopentanoate:2-oxoglutarate aminotransferase, EC 2.6.1.9
   L-Glutamate + imidazole acetol-phosphate ⇌ 2-Oxoglutarate + L-histidinol-phosphate  (cytosol)
   Genes: lcd:clem_07870 or lcd:clem_10075

10. HISTIDPHOS-RXN, EC 3.1.3.15
   L-histidinol-phosphate + H2O → L-Histidinol + Phosphate  (cytosol)
   Genes: lcd:clem_07875

11. Histidinol dehydrogenase, EC 1.1.1.23
   NAD + L-Histidinol ⇌ NADH + H+ + L-Histidinal  (cytosol)
   Genes: lcd:clem_07865

12. Histidinal dehydrogenase, EC 1.1.1.23
   L-Histidinal + H2O + NAD ⇌ L-Histidine + NADH + 2 H+  (cytosol)
   Genes: lcd:clem_07865

13. L-Histidine Ammonia-Lyase (Urocanate-Forming), EC 4.3.1.3
   L-Histidine → Urocanate + NH3  (cytosol)
   Genes: lcd:clem_06250 or lcd:clem_09665

14. S-adenosyl-L-methionine:L-histidine Nalpha-methyltransferase, EC 2.1.1.44
   3 S-Adenosyl-L-methionine + L-Histidine ⇌ Hercynine + 3 S-Adenosyl-homocysteine + 3 H+  (cytosol)
   Genes: scl:sce7073 or llg:44548918_01364

15. N-Formimino-L-glutamate formiminohydrolase, EC 3.5.3.8
   Formamide + L-Glutamate → N-Formimino-L-glutamate + H2O  (cytosol)
   Genes: lcd:clem_03680

16. D-erythro-1-(Imidazol-4-yl)glycerol 3-phosphate hydro-lyase, EC 4.2.1.19
   D-erythro-imidazol-glycerol-phosphate → imidazole acetol-phosphate + H2O  (cytosol)
   Genes: lcd:clem_07875

Genes: pseg:D3H65_32030, lcd:clem_07885, lcd:clem_09465, lcd:clem_09470, lcd:clem_07880, lcd:clem_07890, lcd:clem_07875, lcd:clem_07870, lcd:clem_10075, lcd:clem_07865, lcd:clem_03695, lcd:clem_06245, lcd:clem_06080, bxe:Bxe_A0172, lcd:clem_06250, lcd:clem_09665, scl:sce7073, llg:44548918_01364, lcd:clem_07895, lcd:clem_07860, lcd:clem_03680